MetaCyc:malate-oxaloacetate shuttle II in an organism or community that the file does not name
Subsystem of Model Exported from COBRA Toolbox (emilpaulitz/PCM), a genome-scale metabolic model of an organism or community that the file does not name. It holds 4 reactions and 2 genes.

- Malate + NAD+ + 0.00206286 prot_G00721 -> NADH + Oxaloacetate + H+, proton in the chloroplast. (S)-malate:NAD+ oxidoreductase (EC 1.1.1.37), encoded by ATYo_0_3G42890.
- NADH + Oxaloacetate + H+, proton + 0.0021426 prot_G00721 -> Malate + NAD+ in the chloroplast. (S)-malate:NAD+ oxidoreductase (reversible) (EC 1.1.1.37), encoded by ATYo_0_3G42890.
- NADP+ + Malate + 0.00736568 prot_G01391 -> NADPH + Oxaloacetate + H+, proton in the chloroplast. (S)-malate:NADP+ oxidoreductase (EC 1.1.1.82), encoded by ATYo_0_5G57020.
- NADPH + Oxaloacetate + H+, proton + 0.00736568 prot_G01391 -> NADP+ + Malate in the chloroplast. (S)-malate:NADP+ oxidoreductase (reversible) (EC 1.1.1.82), encoded by ATYo_0_5G57020.

Genes: ATYo_0_3G42890, ATYo_0_5G57020